Pathway: Carbon metabolism - Micromonospora sp. SH-82
KEGG pathway micn01200
Organism: Micromonospora sp. SH-82 (Prokaryotes > Bacteria > Actinomycetota > Micromonospora)
Projected from a reference pathway through KEGG orthologs, so not all of it need apply to this organism.
Only part of this genome's gene assignments is listed here.
Class: Pathway map

Glycolysis (Embden-Meyerhof pathway), glucose => pyruvate (module M00001, complete in this genome)
1) alpha-D-Glucose => alpha-D-Glucose 6-phosphate. Polyphosphate + alpha-D-Glucose <=> Polyphosphate + alpha-D-Glucose 6-phosphate (R02189, EC 2.7.1.63). Catalysed by polyphosphate glucokinase: WHN02_02110.
2) alpha-D-Glucose 6-phosphate <=> D-Fructose 6-phosphate. Reaction R13199.
3) D-Fructose 6-phosphate => D-Fructose 1,6-bisphosphate. ATP + D-Fructose 6-phosphate <=> ADP + D-Fructose 1,6-bisphosphate (R00756, EC 2.7.1.11). Catalysed by ATP-dependent phosphofructokinase / diphosphate-dependent phosphofructokinase: WHN02_24585.
4) D-Fructose 1,6-bisphosphate <=> Glycerone phosphate + D-Glyceraldehyde 3-phosphate (R01068, EC 4.1.2.13). Catalysed by fructose-bisphosphate aldolase, class II: fbaA (WHN02_05550).
5) Glycerone phosphate <=> D-Glyceraldehyde 3-phosphate. D-Glyceraldehyde 3-phosphate <=> Glycerone phosphate (R01015, EC 5.3.1.1). Catalysed by triosephosphate isomerase (TIM): tpiA (WHN02_23715).
6) D-Glyceraldehyde 3-phosphate <=> 3-Phospho-D-glyceroyl phosphate. D-Glyceraldehyde 3-phosphate + Orthophosphate + NAD+ <=> 3-Phospho-D-glyceroyl phosphate + NADH + H+ (R01061, EC 1.2.1.12). Catalysed by glyceraldehyde 3-phosphate dehydrogenase (phosphorylating): gap (WHN02_23725).
7) 3-Phospho-D-glyceroyl phosphate <=> 3-Phospho-D-glycerate. Reaction R01512.
8) 3-Phospho-D-glycerate <=> 2-Phospho-D-glycerate. Reaction R01518.
9) 2-Phospho-D-glycerate <=> Phosphoenolpyruvate. 2-Phospho-D-glycerate <=> Phosphoenolpyruvate + H2O (R00658, EC 4.2.1.11). Catalysed by enolase 1/2/3: eno (WHN02_08950).
10) Phosphoenolpyruvate => Pyruvate. ATP + Pyruvate <=> ADP + Phosphoenolpyruvate (R00200, EC 2.7.1.40). Catalysed by pyruvate kinase: pyk (WHN02_24010).

Pentose phosphate pathway, oxidative phase, glucose-6P => ribulose-5P (module M00006, complete in this genome)
1) beta-D-Glucose 6-phosphate => D-Glucono-1,5-lactone 6-phosphate. beta-D-Glucose 6-phosphate + NADP+ <=> D-Glucono-1,5-lactone 6-phosphate + NADPH + H+ (R02736, EC 1.1.1.363, 1.1.1.49). Catalysed by glucose-6-phosphate 1-dehydrogenase: zwf (WHN02_23695). Alternatively: beta-D-Glucose 6-phosphate + NAD+ <=> D-Glucono-1,5-lactone 6-phosphate + NADH + H+ (R10907, EC 1.1.1.363). Catalysed by glucose-6-phosphate 1-dehydrogenase: zwf.
2) D-Glucono-1,5-lactone 6-phosphate => 6-Phospho-D-gluconate. D-Glucono-1,5-lactone 6-phosphate + H2O <=> 6-Phospho-D-gluconate (R02035, EC 3.1.1.31). Catalysed by 6-phosphogluconolactonase: pgl (WHN02_23705).
3) 6-Phospho-D-gluconate => D-Ribulose 5-phosphate. 6-Phospho-D-gluconate + NADP+ <=> D-Ribulose 5-phosphate + CO2 + NADPH + H+ (R01528, EC 1.1.1.44). Catalysed by 6-phosphogluconate dehydrogenase: gnd (WHN02_04745), gndA (WHN02_26175). Alternatively: 6-Phospho-D-gluconate + NAD+ <=> D-Ribulose 5-phosphate + CO2 + NADH + H+ (R10221, EC 1.1.1.343). Catalysed by 6-phosphogluconate dehydrogenase: gnd, gndA.

Glycine cleavage system (module M00621, complete in this genome)
1) Glycine + Lipoylprotein <=> [Protein]-S8-aminomethyldihydrolipoyllysine + CO2 (R03425, EC 1.4.4.2). Catalysed by glycine cleavage system P protein (glycine dehydrogenase): gcvP (WHN02_18560).
2) [Protein]-S8-aminomethyldihydrolipoyllysine + Tetrahydrofolate <=> Dihydrolipoylprotein + 5,10-Methylenetetrahydrofolate + Ammonia (R04125, EC 2.1.2.10). Catalysed by glycine cleavage system T protein (aminomethyltransferase): gcvT (WHN02_24860).
3) Dihydrolipoylprotein => Lipoylprotein. Dihydrolipoylprotein + NAD+ <=> Lipoylprotein + NADH + H+ (R03815, EC 1.8.1.4). Catalysed by dihydrolipoyl dehydrogenase: lpdA (WHN02_24875).
4) From the substrate of step 2: Glycine + Tetrahydrofolate => Ammonia + 5,10-Methylenetetrahydrofolate. Glycine + Tetrahydrofolate + NAD+ <=> 5,10-Methylenetetrahydrofolate + Ammonia + CO2 + NADH + H+ (R01221, EC 1.4.1.27). Catalysed by glycine cleavage system P protein (glycine dehydrogenase): gcvP; dihydrolipoyl dehydrogenase: lpdA; glycine cleavage system T protein (aminomethyltransferase): gcvT; glycine cleavage system H protein: gcvH (WHN02_18525).

Pentose phosphate pathway, non-oxidative phase, fructose-6P => ribose-5P (module M00007, complete in this genome)
1) D-Fructose 6-phosphate + D-Glyceraldehyde 3-phosphate <=> D-Erythrose 4-phosphate + D-Xylulose 5-phosphate. Reaction R01067.
2) D-Erythrose 4-phosphate + D-Fructose 6-phosphate <=> Sedoheptulose 7-phosphate + D-Glyceraldehyde 3-phosphate. Sedoheptulose 7-phosphate + D-Glyceraldehyde 3-phosphate <=> D-Erythrose 4-phosphate + D-Fructose 6-phosphate (R08575, EC 2.2.1.2). Catalysed by transaldolase: tal (WHN02_23685).
3) Sedoheptulose 7-phosphate + D-Glyceraldehyde 3-phosphate <=> D-Ribose 5-phosphate + D-Xylulose 5-phosphate. Reaction R01641.
4) D-Xylulose 5-phosphate <=> D-Ribulose 5-phosphate. D-Ribulose 5-phosphate <=> D-Xylulose 5-phosphate (R01529, EC 5.1.3.1). Catalysed by ribulose-phosphate 3-epimerase: rpe (WHN02_13960).
5) D-Ribulose 5-phosphate <=> D-Ribose 5-phosphate. D-Ribose 5-phosphate <=> D-Ribulose 5-phosphate (R01056, EC 5.3.1.6). Catalysed by ribose 5-phosphate isomerase B: WHN02_26560.

Reductive pentose phosphate cycle (Calvin cycle) (module M00165, partly present)
1) CO2 + D-Ribulose 1,5-bisphosphate => 3-Phospho-D-glycerate. Reaction R00024.
2) 3-Phospho-D-glycerate <=> 3-Phospho-D-glyceroyl phosphate. Reaction R01512.
3) 3-Phospho-D-glyceroyl phosphate <=> D-Glyceraldehyde 3-phosphate. Reaction R01061 (gap), as in step 6 of module M00001.
4) D-Glyceraldehyde 3-phosphate <=> Glycerone phosphate. Reaction R01015 (tpiA), as in step 5 of module M00001.
5) D-Glyceraldehyde 3-phosphate + Glycerone phosphate <=> D-Fructose 1,6-bisphosphate. Reaction R01068 (fbaA), as in step 4 of module M00001.
6) D-Fructose 1,6-bisphosphate => D-Fructose 6-phosphate. D-Fructose 1,6-bisphosphate + H2O <=> D-Fructose 6-phosphate + Orthophosphate (R00762, EC 3.1.3.11). Catalysed by fructose-1,6-bisphosphatase II: glpX (WHN02_08835).
7) D-Fructose 6-phosphate + D-Glyceraldehyde 3-phosphate <=> D-Erythrose 4-phosphate + D-Xylulose 5-phosphate. Reaction R01067.
8) D-Erythrose 4-phosphate + Glycerone phosphate => Sedoheptulose 1,7-bisphosphate. Sedoheptulose 1,7-bisphosphate <=> Glycerone phosphate + D-Erythrose 4-phosphate (R01829, EC 4.1.2.13). Catalysed by fructose-bisphosphate aldolase, class II: fbaA.
9) From the product of step 7: D-Erythrose 4-phosphate + D-Fructose 6-phosphate <=> Sedoheptulose 7-phosphate + D-Glyceraldehyde 3-phosphate. Reaction R08575 (tal), as in step 2 of module M00007.
10) From the product of step 8: Sedoheptulose 1,7-bisphosphate => Sedoheptulose 7-phosphate. Reaction R01845.
11) Sedoheptulose 7-phosphate + D-Glyceraldehyde 3-phosphate <=> D-Ribose 5-phosphate + D-Xylulose 5-phosphate. Reaction R01641.
12) D-Ribose 5-phosphate <=> D-Ribulose 5-phosphate. Reaction R01056 (WHN02_26560), as in step 5 of module M00007.
13) From the product of step 11: D-Xylulose 5-phosphate <=> D-Ribulose 5-phosphate. Reaction R01529 (rpe), as in step 4 of module M00007.
14) D-Ribulose 5-phosphate => D-Ribulose 1,5-bisphosphate. Reaction R01523.

Serine biosynthesis, glycerate-3P => serine (module M00020, partly present)
1) 3-Phospho-D-glycerate => 3-Phosphonooxypyruvate. 3-Phospho-D-glycerate + NAD+ <=> 3-Phosphonooxypyruvate + NADH + H+ (R01513, EC 1.1.1.95). Catalysed by D-3-phosphoglycerate dehydrogenase / 2-oxoglutarate reductase: WHN02_25730.
2) 3-Phosphonooxypyruvate => O-Phospho-L-serine. O-Phospho-L-serine + 2-Oxoglutarate <=> 3-Phosphonooxypyruvate + L-Glutamate (R04173, EC 2.6.1.52). Catalysed by phosphoserine aminotransferase: serC (WHN02_07205).
3) O-Phospho-L-serine => L-Serine. Reaction R00582.

C4-dicarboxylic acid cycle, NADP - malic enzyme type (module M00172, partly present)
1) Phosphoenolpyruvate => Oxaloacetate. Orthophosphate + Oxaloacetate <=> H2O + Phosphoenolpyruvate + CO2 (R00345, EC 4.1.1.31). Catalysed by phosphoenolpyruvate carboxylase: ppc (WHN02_08890).
2) Oxaloacetate <=> (S)-Malate. Reaction R00343.
3) (S)-Malate <=> Pyruvate + CO2. Reaction R00216.
4) Pyruvate => Phosphoenolpyruvate. ATP + Pyruvate + Orthophosphate <=> AMP + Phosphoenolpyruvate + Diphosphate (R00206, EC 2.7.9.1). Catalysed by pyruvate, orthophosphate dikinase: ppdK (WHN02_26050).

Further reactions
  Succinate <=> Fumarate. Quinone + Succinate <=> Hydroquinone + Fumarate (R02164, EC 1.3.5.1). Catalysed by succinate dehydrogenase flavoprotein subunit: WHN02_13045.
  Acetyl-CoA <=> Pyruvate. 2 Reduced ferredoxin + Acetyl-CoA + CO2 + 2 H+ <=> 2 Oxidized ferredoxin + Pyruvate + CoA (R01196, EC 1.2.7.11). Catalysed by 2-oxoglutarate/2-oxoacid ferredoxin oxidoreductase subunit beta: WHN02_07905.
  Succinate <=> Succinyl-CoA. ATP + Succinate + CoA <=> ADP + Orthophosphate + Succinyl-CoA (R00405, EC 6.2.1.5). Catalysed by succinyl-CoA synthetase alpha subunit: sucD (WHN02_01065); succinyl-CoA synthetase beta subunit: sucC (WHN02_01070).
  Succinyl-CoA <=> 2-Oxoglutarate. 2 Reduced ferredoxin + Succinyl-CoA + CO2 + 2 H+ <=> 2 Oxidized ferredoxin + 2-Oxoglutarate + CoA (R01197, EC 1.2.7.11, 1.2.7.3). Catalysed by 2-oxoglutarate/2-oxoacid ferredoxin oxidoreductase subunit beta: WHN02_07905.
  Hydrogen peroxide => Oxygen. 2 Hydrogen peroxide <=> Oxygen + 2 H2O (R00009, EC 1.11.1.6). Catalysed by catalase: WHN02_27110.
  Acetyl phosphate <=> Acetyl-CoA. Acetyl-CoA + Orthophosphate <=> CoA + Acetyl phosphate (R00230, EC 2.3.1.8). Catalysed by phosphate acetyltransferase: pta (WHN02_00455).
  Acetate => Acetyl-CoA. ATP + Acetate + CoA <=> AMP + Diphosphate + Acetyl-CoA (R00235, EC 6.2.1.1). Catalysed by acetyl-CoA synthetase: acs (WHN02_06755).
  5,10-Methylenetetrahydrofolate => 5-Methyltetrahydrofolate. 5-Methyltetrahydrofolate + NAD+ <=> 5,10-Methylenetetrahydrofolate + NADH + H+ (R07168, EC 1.5.1.54). Catalysed by methylenetetrahydrofolate reductase (NADH): metF (WHN02_24510).
  (S)-Malate <=> Acetyl-CoA + Glyoxylate. (S)-Malate + CoA <=> Acetyl-CoA + H2O + Glyoxylate (R00472, EC 2.3.3.9). Catalysed by malate synthase: aceB (WHN02_21505).
  Pyruvate => Acetyl-CoA. Pyruvate + CoA + NAD+ <=> Acetyl-CoA + CO2 + NADH + H+ (R00209, EC 1.2.1.104). Catalysed by pyruvate dehydrogenase E1 component: aceE (WHN02_25255); dihydrolipoyl dehydrogenase: lpdA; pyruvate dehydrogenase E2 component (dihydrolipoyllysine-residue acetyltransferase): sucB (WHN02_24880).
  2-Oxoglutarate => Succinyl-CoA. 2-Oxoglutarate + CoA + NAD+ <=> Succinyl-CoA + CO2 + NADH + H+ (R08549, EC 1.2.1.105). Catalysed by dihydrolipoyl dehydrogenase: lpdA.
  L-Serine => Ammonia + Pyruvate. L-Serine <=> Pyruvate + Ammonia (R00220, EC 4.3.1.19). Catalysed by threonine dehydratase: ilvA (WHN02_09155).
  Formate => CO2. Formate + NAD+ <=> H+ + CO2 + NADH (R00519, EC 1.17.1.9). Catalysed by formate dehydrogenase major subunit: fdh (WHN02_18425).

Modules complete in this genome
  Citrate cycle, second carbon oxidation, 2-oxoglutarate => oxaloacetate (M00011)
  Glycolysis, core module involving three-carbon compounds (M00002)
  Pentose phosphate pathway, oxidative phase, glucose-6P => ribulose-5P (M00006)
  Glycolysis (Embden-Meyerhof pathway), glucose => pyruvate (M00001)
  Pentose phosphate pathway, non-oxidative phase, fructose-6P => ribose-5P (M00007)
  Glycine cleavage system (M00621)
  Phosphate acetyltransferase-acetate kinase pathway, acetyl-CoA => acetate (M00579)
  Pyruvate oxidation, pyruvate => acetyl-CoA (M00307)
